Styrene degradation in Mycobacterium tuberculosis KZN 4207
Subsystem of Path2Models BMID000000141984, a genome-scale metabolic model of Mycobacterium tuberculosis KZN 4207. It holds 4 reactions and 10 genes.
The model assigns no subsystems; reactions are grouped by the KEGG pathway of their KEGG reaction, so a group may be only a fragment of its pathway. Arrows are two-way because the pipeline did not curate directions.

- H(+) + H2O + 2-phenylacetamide <=> H(+) + NH4(+) + phenylacetate in the intracellular. 2-phenylacetamide amidohydrolase (EC 3.5.1.4), encoded by TBSG_01092 or TBSG_01621 or TBSG_02732 or TBSG_03240 or TBSG_03449. KEGG R02540.
- H2O + acrylamide <=> acrylate + NH4(+) in the intracellular. R05551 (EC 3.5.1.4, 3.5.1.49), encoded by TBSG_01092 or TBSG_01621 or TBSG_02732 or TBSG_03240 or TBSG_03449 or MetaCyc_GH4Y_1109_MONOMER or MetaCyc_GH4Y_1647_MONOMER or MetaCyc_GH4Y_2769_MONOMER or MetaCyc_GH4Y_3281_MONOMER or MetaCyc_GH4Y_3491_MONOMER. KEGG R05551.
- H(+) + 2 H2O + acrylonitrile <=> H(+) + acrylate + NH4(+) in the intracellular. Acrylonitrile aminohydrolase (EC 3.5.5.1, 3.5.5.5, 3.5.5.7), no gene assigned. KEGG R05358.
- H2O + acrylonitrile <=> acrylamide in the intracellular. acrylamide hydro-lyase (EC 4.2.1.66, 4.2.1.84), no gene assigned. KEGG R05379.

Genes: TBSG_01092, TBSG_01621, TBSG_02732, TBSG_03240, TBSG_03449, MetaCyc_GH4Y_1109_MONOMER, MetaCyc_GH4Y_1647_MONOMER, MetaCyc_GH4Y_2769_MONOMER, MetaCyc_GH4Y_3281_MONOMER, MetaCyc_GH4Y_3491_MONOMER